One subsystem of AGORA2 Bacillus cereus BAG2O 2, a genome-scale metabolic model of Bacillus cereus BAG2O 2, version 2.01: 5 reactions and 2 genes.

reaction | equation | compartment | EC | gene rule | PMID
GD1b synthase | CMP-N-acetyl-beta-neuraminate(2-) + ganglioside GM1 <-> CMP + GD1b + H+ | cytosol | - | ICQ_RS19755 | -
GD2 synthase | N-Acetyl-D-galactosaminyl-1,4-beta-N-acetylneuraminyl-2,3-alpha-D- galactosyl-1,4-beta-D-glucosylceramide + CMP-N-acetyl-beta-neuraminate(2-) <-> CMP + GD2 + H+ | cytosol | - | ICQ_RS19755 | -
GQ1 synthase | CMP-N-acetyl-beta-neuraminate(2-) + GT1a <-> CMP + GQ1 + H+ | cytosol | - | ICQ_RS19755 | -
GT1b synthase | CMP-N-acetyl-beta-neuraminate(2-) + N-acetylneuraminosyl-D-galactosyl-N-acetyl-D-galactosaminyl-(N-acetylneuraminosyl)-D-galactosyl-D-glucosylceramide dianion <-> CMP + GT1b + H+ | cytosol | - | ICQ_RS19755 | -
Sialidase, Cytosol (Neu2) | GT1b + H2O -> N-acetylneuraminate + GD1b | cytosol | - | ICQ_RS04165 | -

Subsystem: O-glycan degradation